A KEGG organism pathway
Organism: Citrobacter sp. LUTT5 (Prokaryotes > Bacteria > Enterobacteria > Citrobacter)
Projected from a reference pathway through KEGG orthologs, so not all of it need apply to this organism.
Only part of this genome's gene assignments is listed here.

Reaction sequence 1 (genes listed for only part of it):
(1) Oxaloacetate => Phosphoenolpyruvate. ATP + Oxaloacetate <=> ADP + Phosphoenolpyruvate + CO2 (R00341, EC 4.1.1.49). Catalysed by phosphoenolpyruvate carboxykinase (ATP): pckA (GUC46_01570).
(2) Phosphoenolpyruvate <=> 2-Phospho-D-glycerate. Reaction R00658.
(3) 2-Phospho-D-glycerate <=> 3-Phospho-D-glycerate (R01518, EC 5.4.2.11, 5.4.2.12). Catalysed by 2,3-bisphosphoglycerate-dependent phosphoglycerate mutase: gpmA (GUC46_16110); 2,3-bisphosphoglycerate-independent phosphoglycerate mutase: gpmM (GUC46_00590); 2,3-bisphosphoglycerate-dependent phosphoglycerate mutase: gpmB (GUC46_20325).
(4) 3-Phospho-D-glycerate <=> 3-Phospho-D-glyceroyl phosphate. Reaction R01512.
(5) 3-Phospho-D-glyceroyl phosphate <=> D-Glyceraldehyde 3-phosphate. D-Glyceraldehyde 3-phosphate + Orthophosphate + NAD+ <=> 3-Phospho-D-glyceroyl phosphate + NADH + H+ (R01061, EC 1.2.1.12). Catalysed by glyceraldehyde 3-phosphate dehydrogenase (phosphorylating): gap (GUC46_11405), gap (GUC46_12770), gapA (GUC46_13945).
(6) D-Glyceraldehyde 3-phosphate <=> Glycerone phosphate (R01015, EC 5.3.1.1). Catalysed by triosephosphate isomerase (TIM): tpiA (GUC46_22915).
(7) Glycerone phosphate + D-Glyceraldehyde 3-phosphate <=> D-Fructose 1,6-bisphosphate. D-Fructose 1,6-bisphosphate <=> Glycerone phosphate + D-Glyceraldehyde 3-phosphate (R01068, EC 4.1.2.13). Catalysed by fructose-bisphosphate aldolase, class II: fbaA (GUC46_04040); fructose-bisphosphate aldolase, class I: fbaB (GUC46_08505).
(8) D-Fructose 1,6-bisphosphate => D-Fructose 6-phosphate. D-Fructose 1,6-bisphosphate + H2O <=> D-Fructose 6-phosphate + Orthophosphate (R00762, EC 3.1.3.11). Catalysed by fructose-1,6-bisphosphatase II: glpX (GUC46_22895).

Reaction sequence 2 (genes listed for only part of it):
(1) alpha-D-Glucose => alpha-D-Glucose 6-phosphate. Reaction R01786 or R02189 or R09085.
(2) alpha-D-Glucose 6-phosphate <=> D-Fructose 6-phosphate. Reaction R13199.
(3) D-Fructose 6-phosphate => D-Fructose 1,6-bisphosphate. ATP + D-Fructose 6-phosphate <=> ADP + D-Fructose 1,6-bisphosphate (R00756, EC 2.7.1.11). Catalysed by 6-phosphofructokinase 1: pfkA (GUC46_22940); 6-phosphofructokinase 2: pfkB (GUC46_13670).
(4) D-Fructose 1,6-bisphosphate <=> Glycerone phosphate + D-Glyceraldehyde 3-phosphate. Reaction R01068 (fbaA, fbaB), as in step 7 of reaction sequence 1.
(5) Glycerone phosphate <=> D-Glyceraldehyde 3-phosphate. Reaction R01015 (tpiA), as in step 6 of reaction sequence 1.
(6) D-Glyceraldehyde 3-phosphate <=> 3-Phospho-D-glyceroyl phosphate. Reaction R01061 (gap, gapA), as in step 5 of reaction sequence 1.
(7) 3-Phospho-D-glyceroyl phosphate <=> 3-Phospho-D-glycerate. Reaction R01512.
(8) 3-Phospho-D-glycerate <=> 2-Phospho-D-glycerate. Reaction R01518 (gpmA, gpmM, gpmB), as in step 3 of reaction sequence 1.
(9) 2-Phospho-D-glycerate <=> Phosphoenolpyruvate. Reaction R00658.
(10) Phosphoenolpyruvate => Pyruvate. ATP + Pyruvate <=> ADP + Phosphoenolpyruvate (R00200, EC 2.7.1.40). Catalysed by pyruvate kinase: pyk (GUC46_10090), pykF (GUC46_13025).

Reaction sequence 3:
(1) Pyruvate + Thiamin diphosphate => 2-(alpha-Hydroxyethyl)thiamine diphosphate. Pyruvate + Thiamin diphosphate <=> 2-(alpha-Hydroxyethyl)thiamine diphosphate + CO2 (R00014, EC 1.2.4.1). Catalysed by pyruvate dehydrogenase E1 component: aceE (GUC46_19710).
(2) 2-(alpha-Hydroxyethyl)thiamine diphosphate + Enzyme N6-(lipoyl)lysine <=> [Dihydrolipoyllysine-residue acetyltransferase] S-acetyldihydrolipoyllysine + Thiamin diphosphate (R03270, EC 1.2.4.1). Catalysed by pyruvate dehydrogenase E1 component: aceE.
(3) [Dihydrolipoyllysine-residue acetyltransferase] S-acetyldihydrolipoyllysine <=> Acetyl-CoA + Enzyme N6-(dihydrolipoyl)lysine. Acetyl-CoA + Enzyme N6-(dihydrolipoyl)lysine <=> CoA + [Dihydrolipoyllysine-residue acetyltransferase] S-acetyldihydrolipoyllysine (R02569, EC 2.3.1.12). Catalysed by pyruvate dehydrogenase E2 component (dihydrolipoyllysine-residue acetyltransferase): aceF (GUC46_19705).
Alternative to steps 1-3: Pyruvate => Acetyl-CoA. Pyruvate + CoA + NAD+ <=> Acetyl-CoA + CO2 + NADH + H+ (R00209, EC 1.2.1.104). Catalysed by pyruvate dehydrogenase E1 component: aceE; dihydrolipoyl dehydrogenase: lpdA (GUC46_19700); pyruvate dehydrogenase E2 component (dihydrolipoyllysine-residue acetyltransferase): aceF. Alternatively: 2 Reduced ferredoxin + Acetyl-CoA + CO2 + 2 H+ <=> 2 Oxidized ferredoxin + Pyruvate + CoA (R01196, EC 1.2.7.1). Catalysed by pyruvate-ferredoxin/flavodoxin oxidoreductase: nifJ (GUC46_11305). Alternatively: Pyruvate + CoA + Oxidized flavodoxin <=> Acetyl-CoA + CO2 + Reduced flavodoxin (R10866, EC 1.2.8.1). Catalysed by pyruvate-ferredoxin/flavodoxin oxidoreductase: nifJ.
(4) Enzyme N6-(dihydrolipoyl)lysine <=> Enzyme N6-(lipoyl)lysine. Enzyme N6-(dihydrolipoyl)lysine + NAD+ <=> Enzyme N6-(lipoyl)lysine + NADH + H+ (R07618, EC 1.8.1.4). Catalysed by dihydrolipoyl dehydrogenase: lpdA.

Further reactions:
alpha-D-Glucose <=> beta-D-Glucose (R01602, EC 5.1.3.3). Catalysed by aldose 1-epimerase: galM (GUC46_16105).
Acetate => Acetyl-CoA. ATP + Acetate + CoA <=> AMP + Diphosphate + Acetyl-CoA (R00235, EC 6.2.1.1). Catalysed by acetyl-CoA synthetase: acs (GUC46_22055).
Ethanol <=> Acetaldehyde. Ethanol + NAD+ <=> Acetaldehyde + NADH + H+ (R00754, EC 1.1.1.1). Catalysed by alcohol dehydrogenase: eutG (GUC46_06795); acetaldehyde dehydrogenase / alcohol dehydrogenase: adhE (GUC46_10775).
D-Glucose 1-phosphate => alpha-D-Glucose. D-Glucose 1-phosphate + H2O <=> alpha-D-Glucose + Orthophosphate (R00947, EC 3.1.3.10). Catalysed by glucose-1-phosphatase: yihX (GUC46_23100).
D-Glucose => alpha-D-Glucose 6-phosphate. Protein N(pi)-phospho-L-histidine + D-Glucose <=> Protein histidine + alpha-D-Glucose 6-phosphate (R02738, EC 2.7.1.199). Catalysed by sugar PTS system EIIA component: GUC46_06915; glucose PTS system EIICB or EIICBA component: ptsG (GUC46_14570); maltose/glucose PTS system EIICB component: malX (GUC46_02770), GUC46_04805, malX (GUC46_12445).
Salicin => Salicin 6-phosphate. Protein N(pi)-phospho-L-histidine + Salicin <=> Protein histidine + Salicin 6-phosphate (R04394, EC 2.7.1.-). Catalysed by beta-glucoside (arbutin/salicin/cellobiose) PTS system EIICB component: ascF (GUC46_05095); sugar PTS system EIIA component: GUC46_06915.
Salicin 6-phosphate => beta-D-Glucose 6-phosphate. Salicin 6-phosphate + H2O <=> Salicyl alcohol + beta-D-Glucose 6-phosphate (R05134, EC 3.2.1.86). Catalysed by 6-phospho-beta-glucosidase: GUC46_13720.
Arbutin => Arbutin 6-phosphate. Protein N(pi)-phospho-L-histidine + Arbutin <=> Protein histidine + Arbutin 6-phosphate (R05132, EC 2.7.1.-). Catalysed by beta-glucoside (arbutin/salicin/cellobiose) PTS system EIICB component: ascF; sugar PTS system EIIA component: GUC46_06915.
Arbutin 6-phosphate => beta-D-Glucose 6-phosphate. Arbutin 6-phosphate + H2O <=> Hydroquinone + beta-D-Glucose 6-phosphate (R05133, EC 3.2.1.86). Catalysed by 6-phospho-beta-glucosidase: GUC46_13720.

The pathway described above: Glycolysis / Gluconeogenesis - Citrobacter sp. LUTT5
KEGG pathway citr00010
Class: Metabolism > Carbohydrate metabolism

Glycolysis is the process of converting glucose into pyruvate and generating small amounts of ATP (energy) and NADH (reducing power). It is a central pathway that produces important precursor metabolites: six-carbon compounds of glucose-6P and fructose-6P and three-carbon compounds of glycerone-P, glyceraldehyde-3P, glycerate-3P, phosphoenolpyruvate, and pyruvate. Acetyl-CoA, another important precursor metabolite, is produced by oxidative decarboxylation of pyruvate. When the enzyme genes of this pathway are examined in completely sequenced genomes, the reaction steps of three-carbon compounds from glycerone-P to pyruvate form a conserved core module, which is found in almost all organisms and which sometimes contains operon structures in bacterial genomes. Gluconeogenesis is a synthesis pathway of glucose from noncarbohydrate precursors. It is essentially a reversal of glycolysis with minor variations of alternative paths.

Modules complete in this genome:
Glycolysis, core module involving three-carbon compounds (M00002)
Gluconeogenesis, oxaloacetate => fructose-6P (M00003)
Glycolysis (Embden-Meyerhof pathway), glucose => pyruvate (M00001)
Pyruvate oxidation, pyruvate => acetyl-CoA (M00307)
